ModelinRefCondition_fgam (SystemsBioinformatics/cbmpy): Alanine and Aspartate Metabolism
Organism: an organism or community that the file does not name
6 reactions.
The model file names no subsystems; reactions are grouped by the subsystem or pathway that their identifiers have in BiGG, VMH, KEGG or MetaCyc, so a group may be only a fragment of its pathway.

1. alanine racemase (ALAR), EC 5.1.1.1
   L-Alanine ⇌ D-Alanine  (cytosol)

2. aspartate-semialdehyde dehydrogenase, irreversible (ASADi)
   H+ + NADPH + 4-Phospho-L-aspartate → NADP+ + Phosphate + L-Aspartate 4-semialdehyde  (cytosol)

3. L-asparaginase (ASNN), EC 3.5.1.1, 3.5.1.38, 3.5.5.4
   H2O + L-Asparagine → L-Aspartate + Ammonium  (cytosol)

4. aspartate transaminase (ASPTA), EC 2.6.1.1
   2-Oxoglutarate + L-Aspartate ⇌ L-Glutamate + Oxaloacetate  (cytosol)

5. L-aspartate oxidase (ASPO1), EC 1.4.3.16, 1.4.3.2
   L-Aspartate + H2O + O2 → Ammonium + Oxaloacetate + Hydrogen peroxide  (cytosol)

6. asparagine synthase (glutamine-hydrolysing) (ASNS1), EC 6.3.5.4
   ATP + H2O + L-Glutamine + L-Aspartate → H+ + Diphosphate + L-Glutamate + AMP + L-Asparagine  (cytosol)